One subsystem of SRR9274948.asm1 (Gibbons-Lab/2021_microbiome_course_data), a genome-scale metabolic model of an organism or community that the file does not name: 6 reactions and 4 genes.
The model file names no subsystems; reactions are grouped by the subsystem or pathway that their identifiers have in BiGG, VMH, KEGG or MetaCyc, so a group may be only a fragment of its pathway.

1. 3-hydroxyacyl-CoA dehydratase (3-hydroxyisobutyryl-CoA) (mitochondria), EC 4.2.1.17
   2-Methylprop-2-enoyl-CoA + H2O => (S)-3-Hydroxyisobutyryl-CoA  (cytosol)

2. Methylcrotonoyl-CoA carboxylase, EC 6.4.1.4
   3-Methylbut-2-enoyl-CoA + ATP + Bicarbonate => 3-Methylglutaconyl-CoA + ADP + H+ + Phosphate  (cytosol)
   Genes: k141_47_8 or (k141_47_7 and k141_47_8)

3. Methylglutaconyl-CoA hydratase, EC 4.2.1.18
   3-Methylglutaconyl-CoA + H2O <=> Hydroxymethylglutaryl CoA  (cytosol)

4. 2-oxoisovalerate dehydrogenase (acylating; 4-methyl-2-oxopentaoate), EC 1.2.1.25
   4-Methyl-2-oxopentanoate + CoA + NAD+ <=> CO2 + Isovaleryl-CoA + NADH  (cytosol)
   Genes: k141_40_83 or k141_47_105

5. 2-oxoisovalerate dehydrogenase (acylating; 3-methyl-2-oxobutanoate), EC 1.2.1.25
   3-Methyl-2-oxobutanoate + CoA + NAD+ => CO2 + Isobutyryl-CoA + NADH  (cytosol)
   Genes: k141_40_83 or k141_47_105

6. 2-oxoisovalerate dehydrogenase (acylating; 3-methyl-2-oxopentanoate), EC 1.2.1.25
   (S)-3-Methyl-2-oxopentanoate + CoA + NAD+ => 2-Methylbutanoyl-CoA + CO2 + NADH  (cytosol)
   Genes: k141_40_83 or k141_47_105

Subsystem: Valine, leucine and isoleucine degradation